Exchange and demand reactions in Streptococcus mutans
Subsystem of 1309.331 (emmamglass/Bacterial_Pathogens_GENRE_Database), a genome-scale metabolic model of Streptococcus mutans. It holds 42 reactions.

Boundary reactions, extracellular, both ways: Dethiobiotin; Nitrite; L-Histidine; Mg; TPP; K+; Squalene 2,3-oxide; Glycerophosphoglycerol; Na+; Ca2+; Co3+; carboxymycobactin-T--R8-carbon--final-carbon-is-carboxyl-group; Mn2+; FADH2; fe3; mql7; Phosphate; H+; L-Alanine; L-Arginine; L-Asparagine; L-Aspartate; L-Cysteine; L-Glutamine; L-Glutamate; Glycine; L-Isoleucine; L-Leucine; L-Lysine; L-Methionine; L-Phenylalanine; L-Proline; L-Serine; L-Threonine; L-Tryptophan; L-Tyrosine; L-Valine; D-Glucose; Co2+; Fe2+; Cl-.
Boundary reactions, cytosol, leaves the system: Biomass.